Fatty acid oxidation in Homo sapiens (part 1 of 3)
Subsystem of blankName (saracardoso/Metabolic_Models), a genome-scale metabolic model of Homo sapiens. It holds 455 reactions and 65 genes.

1. Transport into the Mitochondria (Carnitine)
   ocosatetraenoylcarnitine [cytosol] => ocosatetraenoylcarnitine [mitochondria]
   Genes: SLC25A20
   MetaNetX MNXR95487 Closed in the default model.

2. Aldehyde Dehydrogenase (Pristanal, NAD)
   H2O + NAD+ + 2(S)-pristanal => 2 H+ + NADH + pristanic acid  (cytosol)
   Genes: ALDH3A2
   Evidence: PMID 11591435, 8528251
   MetaNetX MNXR95747

3. Fatty-Acid- Coenzyme A Ligase, EC 6.2.1.3
   ATP + CoA + pristanic acid => AMP + PPi + Pristanoyl Coenzyme A  (cytosol)
   Genes: SLC27A2
   Evidence: PMID 11591435
   MetaNetX MNXR99180

4. Transport into the Mitochondria (Carnitine)
   eicosanoylcarnitine [cytosol] => eicosanoylcarnitine [mitochondria]
   Genes: SLC25A20
   MetaNetX MNXR95916 Closed in the default model.

5. C160 Transport into the Mitochondria
   L-palmitoylcarnitine [cytosol] => L-palmitoylcarnitine [mitochondria]
   Genes: SLC25A20
   Evidence: PMID 14598172
   MetaNetX MNXR96385 Closed in the default model.

6. C161 Transport into the Mitochondria, EC 2.3.1.21
   palmitoleoyl-carnitine [cytosol] => palmitoleoyl-carnitine [mitochondria]
   Genes: SLC25A20
   MetaNetX MNXR96390 Closed in the default model.

7. C180 Transport into the Mitochondria
   stearoylcarnitine [cytosol] => stearoylcarnitine [mitochondria]
   Genes: SLC25A20
   Evidence: PMID 14598172
   MetaNetX MNXR96394 Closed in the default model.

8. Arachidonic Acid Transport into the Mitochondria
   arachidonyl-carnitine [cytosol] => arachidonyl-carnitine [mitochondria]
   Genes: SLC25A20
   Evidence: PMID 14598172
   MetaNetX MNXR96401 Closed in the default model.

9. C226 Transport into the Mitochondria
   docosahexaenoylcarnitine [cytosol] => docosahexaenoylcarnitine [mitochondria]
   Evidence: PMID 14598172
   MetaNetX MNXR96404 Closed in the default model.

10. Transport into the Mitochondria (Carnitine)
   (7Z,10Z,13Z,16Z,19Z)-docosapentaenoylcarnitine [cytosol] => (7Z,10Z,13Z,16Z,19Z)-docosapentaenoylcarnitine [mitochondria]
   Genes: SLC25A20
   MetaNetX MNXR96772 Closed in the default model.

11. Transport into the Mitochondria (Carnitine), EC 3.5.4.12
   (4Z,7Z,10Z,13Z,16Z)-docosapentaenoylcarnitine [cytosol] => (4Z,7Z,10Z,13Z,16Z)-docosapentaenoylcarnitine [mitochondria]
   Genes: SLC25A20
   MetaNetX MNXR97197 Closed in the default model.

12. Transport into the Mitochondria (Carnitine)
   eicosatrienoylcarnitine [cytosol] => eicosatrienoylcarnitine [mitochondria]
   Genes: SLC25A20
   MetaNetX MNXR97503 Closed in the default model.

13. Transport of 2, 6 Dimethylheptanoyl Carnitine, Mitochondrial, EC 2.5.1.1
   2,6-dimethylheptanoyl-carnitine [cytosol] <=> 2,6-dimethylheptanoyl-carnitine [mitochondria]
   MetaNetX MNXR97522

14. 4, 8 Dimethylnonanoyl Carnitine Transport, Mitochondrial, EC 2.3.1.21
   4,8-dimethylnonanoylcarnitine [cytosol] => 4,8-dimethylnonanoylcarnitine [mitochondria]
   Evidence: PMID 9299016, 9819701
   MetaNetX MNXR96433 Closed in the default model.

15. Transport of 8Z,11Z,14Z,17Z-Eicosatetraenoylcarnitine, Mitochondrial
   (8Z,11Z,14Z,17Z)-eicosatetraenoylcarnitine [cytosol] => (8Z,11Z,14Z,17Z)-eicosatetraenoylcarnitine [mitochondria]
   Genes: SLC25A20
   MetaNetX MNXR97911 Closed in the default model.

16. Fatty-Acid- Coenzyme A Ligase, EC 6.2.1.3
   ATP + CoA + elaidate <=> (2E)-octadecenoyl-CoA + AMP + PPi  (cytosol)
   Genes: ACSL1
   Evidence: PMID 15292367
   MetaNetX MNXR99171

17. Carnitine O-Palmitoyltransferase, EC 2.3.1.21
   (2E)-octadecenoyl-CoA + L-carnitine => (9E)-octadecenoylcarnitine + CoA  (cytosol)
   Genes: CPT1A or CPT1C or CPT1B
   MetaNetX MNXR97913 Closed in the default model.

18. Transport of (9E)-Octadecenoylcarnitine, Mitochondrial, EC 2.3.1.21
   (9E)-octadecenoylcarnitine [cytosol] => (9E)-octadecenoylcarnitine [mitochondria]
   Genes: SLC25A20
   MetaNetX MNXR97914 Closed in the default model.

19. Carnitine Transferase, EC 2.6.1.1
   (9E)-octadecenoylcarnitine + CoA <=> (2E)-octadecenoyl-CoA + L-carnitine  (mitochondria)
   Genes: CPT2
   MetaNetX MNXR97913

20. Beta Oxidation Fatty Acid, EC 4.2.1.74
   (2E)-octadecenoyl-CoA + 5 CoA + 4 FAD + 5 H2O + 5 NAD+ => 5 acetyl-CoA + 4 FADH2 + 5 H+ + 5 NADH + octanoyl-CoA  (mitochondria)
   Genes: ACADM or ACADS
   MetaNetX MNXR99315 Closed in the default model.

21. Acetyl Coenzyme A C-Acyltransferase, EC 2.3.1.16
   CoA + 3-Oxo-Cis-8-Tetradecenoyl Coenzyme A <=> acetyl-CoA + Cis-6-Dodecenoyl Coenzyme A  (mitochondria)
   Genes: HADHA or HADHB or ACAA2
   Evidence: PMID 10407780, 7775433

22. Acyl Coenzyme A Oxidase, EC 1.3.3.6
   O2 + Cis-6-Dodecenoyl Coenzyme A => H2O2 + trans,cis-lauro-2,6-dienoyl-CoA  (mitochondria)
   Genes: ACOX1
   Evidence: PMID 11356164, 7775433

23. Beta Oxidation of Med/Long Chain Fatty Acid, EC 1.3.99.3
   3 CoA + 3 FAD + 3 H2O + 3 NAD+ + octanoyl-CoA => 4 acetyl-CoA + 3 FADH2 + 3 H+ + 3 NADH  (mitochondria)
   Genes: ACADM or ACADS
   Evidence: PMID 2565344, 3035565
   MetaNetX MNXR99373 Closed in the default model.

24. Trans-Oct-2-Enoyl Coenzyme A Reductase, EC 1.3.1.38
   NADP+ + octanoyl-CoA <=> (2E)-octenoyl-CoA + H+ + NADPH  (mitochondria)
   Genes: PECR or MECR
   Evidence: PMID 12654921
   Rhea 44955, 44952

25. Acyl-CoA Oxidase, EC 1.3.3.6
   octanoyl-CoA + ubiquinone => (2E)-octenoyl-CoA + ubiquinol  (mitochondria)
   Genes: ACOX3 or ACOX1
   Evidence: PMID 17603022, 1774065, 3597357, 6240978, 7876265 Closed in the default model.

26. Fatty Acid Beta Oxidation (C8->C6), Mitochondrial
   CoA + FAD + H2O + NAD+ + octanoyl-CoA => acetyl-CoA + FADH2 + H+ + hexanoyl-CoA + NADH  (mitochondria)
   Genes: ACADM and ECHS1 and HADH and ACAA2
   Evidence: PMID 20195903, 20490924, 17143551

27. Trans-Hex-2-Enoyl Coenzyme A Reductase, EC 1.3.1.38
   (2E)-hexenoyl-CoA + H+ + NADPH <=> hexanoyl-CoA + NADP+  (mitochondria)
   Genes: PECR or MECR
   Evidence: PMID 12654921
   Rhea 44959, 44956; MetaNetX MNXR95370

28. Acyl-CoA Oxidase, EC 1.3.3.6
   hexanoyl-CoA + ubiquinone => (2E)-hexenoyl-CoA + ubiquinol  (mitochondria)
   Genes: ACOX3 or ACOX1
   Evidence: PMID 17603022, 1774065, 3597357, 6240978, 7876265 Closed in the default model.

29. Fatty Acid Beta Oxidation (C6:1->C4:0), Mitochondrial
   (2E)-hexenoyl-CoA + CoA + H2O + NAD+ => acetyl-CoA + butyryl-CoA + H+ + NADH  (mitochondria)
   Genes: ECHS1 and HADH and ACAA2
   Evidence: PMID 20195903, 20490924, 17143551

30. Fatty Acid Beta Oxidation (C4->C2), Mitochondrial
   butyryl-CoA + CoA + FAD + H2O + NAD+ => 2 acetyl-CoA + FADH2 + H+ + NADH  (mitochondria)
   Genes: ACADS and ECHS1 and HADH and ACAA2
   Evidence: PMID 20195903, 20490924, 17143551
   MetaNetX MNXR99368

31. Fatty Acid Beta Oxidation (C6->C4), Mitochondrial
   CoA + FAD + H2O + hexanoyl-CoA + NAD+ => acetyl-CoA + butyryl-CoA + FADH2 + H+ + NADH  (mitochondria)
   Genes: ACADM and ECHS1 and HADH and ACAA2
   Evidence: PMID 20195903, 20490924, 17143551

32. Acyl-Coenzyme A Hydrolase, Mitochondrial
   H2O + hexanoyl-CoA => CoA + H+ + Hexanoate (N-C6:0)  (mitochondria) Closed in the default model.

33. C161 Transport into the Mitochondria, EC 2.3.1.21
   CoA + hexadecenoylcarnitine(9) <=> (2E)-hexadecenoyl-CoA + L-carnitine  (mitochondria)
   Genes: CPT2
   MetaNetX MNXR96388

34. Beta Oxidation Fatty Acid, EC 4.2.1.74
   (2E)-hexadecenoyl-CoA + 4 CoA + 3 FAD + 4 H2O + 4 NAD+ => 4 acetyl-CoA + 3 FADH2 + 4 H+ + 4 NADH + octanoyl-CoA  (mitochondria)
   Genes: ACADM or ACADS
   MetaNetX MNXR99301 Closed in the default model.

35. Trans-Hexadec-2-Enoyl Coenzyme A Reductase, EC 1.3.1.38
   NADP+ + palmitoyl-CoA <=> (2E)-hexadecenoyl-CoA + H+ + NADPH  (mitochondria)
   Genes: PECR or MECR
   Evidence: PMID 12654921
   MetaNetX MNXR95375

36. Transport of Octadecenoyl Coenzyme A into Mitochondrial Matrix, EC 2.3.1.21
   CoA + octadecenoylcarnitine(5) <=> L-carnitine + oleoyl-CoA  (mitochondria)
   Genes: CPT2
   Evidence: PMID 1528846, 1988962
   MetaNetX MNXR96396

37. Carnitine Transferase
   CoA + Alpha-Linolenyl Carnitine <=> L-carnitine + linolenoyl-CoA  (mitochondria)
   Genes: CPT2
   MetaNetX MNXR101108

38. Carnitine Transferase
   CoA + (9Z,12Z,15Z,18Z,21Z)-tetracosapentaenoylcarnitine <=> L-carnitine + (9Z,12Z,15Z,18Z,21Z)-tetracosapentaenoyl-CoA  (mitochondria)
   Genes: CPT2
   MetaNetX MNXR104785

39. Carnitine Transferase
   CoA + (6Z,9Z,12Z,15Z,18Z)-tetracosapentaenoylcarnitine <=> L-carnitine + (6Z,9Z,12Z,15Z,18Z)-tetracosapentaenoyl-CoA  (mitochondria)
   Genes: CPT2
   MetaNetX MNXR104789

40. Carnitine Transferase, EC 3.6.1.15
   CoA + (9Z,12Z,15Z,18Z)-tetracosatetraenoylcarnitine <=> L-carnitine + (9Z,12Z,15Z,18Z)-tetracosatetraenoyl-CoA  (mitochondria)
   Genes: CPT2
   MetaNetX MNXR104793

41. Active Transport
   L-carnitine [mitochondria] + propanoyl-CoA [cytosol] => L-carnitine [cytosol] + propanoyl-CoA [mitochondria]
   Evidence: PMID 12133002, 4475632, 5810070
   MetaNetX MNXR105469 Closed in the default model.

42. Carnitine O-Palmitoyltransferase, EC 2.3.1.21
   L-carnitine + (2E)-hexadecenoyl-CoA => CoA + hexadecenoylcarnitine(9)  (cytosol)
   Genes: CPT1A or CPT1C or CPT1B
   MetaNetX MNXR96388 Closed in the default model.

43. C161 Transport into the Mitochondria, EC 2.3.1.21
   hexadecenoylcarnitine(9) [cytosol] => hexadecenoylcarnitine(9) [mitochondria]
   Genes: SLC25A20
   MetaNetX MNXR96389 Closed in the default model.

44. Transport of Octadecenoyl Coenzyme A into Mitochondrial Matrix, EC 2.3.1.21
   L-carnitine + oleoyl-CoA => CoA + octadecenoylcarnitine(5)  (cytosol)
   Genes: CPT1A or CPT1C or CPT1B
   Evidence: PMID 1988962
   MetaNetX MNXR96396 Closed in the default model.

45. C181 Transport into the Mitochondria, EC 2.3.1.21
   octadecenoylcarnitine(5) [cytosol] => octadecenoylcarnitine(5) [mitochondria]
   Genes: SLC25A20
   Evidence: PMID 14598172
   MetaNetX MNXR96397 Closed in the default model.

46. Carnitine Octadecenoyl Transferase
   CoA + octadecenoylcarnitine(5) => L-carnitine + oleoyl-CoA  (cytosol)
   Evidence: PMID 21749716
   MetaNetX MNXR96396 Closed in the default model.

47. Carnitine O-Palmitoyltransferase, EC 2.3.1.21
   L-carnitine + linolenoyl-CoA <=> CoA + Alpha-Linolenyl Carnitine  (cytosol)
   Genes: CPT1A or CPT1C or CPT1B
   MetaNetX MNXR101108

48. Transport into the Mitochondria (Carnitine)
   Alpha-Linolenyl Carnitine [cytosol] <=> Alpha-Linolenyl Carnitine [mitochondria]
   Genes: SLC25A20
   MetaNetX MNXR101109

49. Production of Decanoylcarnitine
   decanoyl-CoA + L-carnitine <=> CoA + Decanoyl Carnitine  (cytosol)
   Genes: CPT1A or CPT1C or CPT1B
   Evidence: PMID 18767270, 18075239

50. Transport of Decanoyl Carnitine into Extra Cellular Space
   Decanoyl Carnitine [cytosol] => Decanoyl Carnitine [extracellular]
   Evidence: PMID 19720082 Closed in the default model.

51. Production of Sebacoylcarnitine
   L-carnitine + Sebacoyl Coenzyme A => CoA + Sebacoyl Carnitine  (cytosol)
   Genes: CPT1A or CPT1C or CPT1B
   Evidence: PMID 20173117
   MetaNetX MNXR96375 Closed in the default model.

52. Transport of Sebacoyl Carnitine into Cytosol
   Sebacoyl Carnitine [peroxisome] <=> Sebacoyl Carnitine [cytosol]
   Genes: SLC25A20
   Evidence: PMID 18264800
   MetaNetX MNXR96374

53. Transport of Sebacoyl Carnitine into Extra Cellular Space
   Sebacoyl Carnitine [cytosol] => Sebacoyl Carnitine [extracellular]
   Evidence: PMID 6959231, 3119938
   MetaNetX MNXR96374 Closed in the default model.

54. Production of 3-Ohdecanoylcarnitinec
   L-carnitine + (S)-hydroxydecanoyl-CoA <=> CoA + 3-Hydroxydecanoylcarnitine  (cytosol)
   Genes: CPT1A or CPT1C or CPT1B
   Evidence: PMID 10657396, 15794660
   MetaNetX MNXR96376

55. Transport of 3-Hydroxydecanoyl Carnitine into Extra Cellular Space
   3-Hydroxydecanoylcarnitine [cytosol] => 3-Hydroxydecanoylcarnitine [extracellular]
   Evidence: PMID 19720082
   MetaNetX MNXR97224 Closed in the default model.

56. Production of Dodecanoylcarnitine
   lauroyl-CoA + L-carnitine => CoA + Lauroyl Carnitine  (cytosol)
   Genes: CPT1A or CPT1C or CPT1B
   Evidence: PMID 12828998, 9498103, 3955080 Closed in the default model.

57. Transport of Lauroyl Carnitine into Extra Cellular Space
   Lauroyl Carnitine [cytosol] => Lauroyl Carnitine [extracellular]
   Evidence: PMID 21463612, 12828998, 9498103, 20026021 Closed in the default model.

58. Production of 3-Ohdodecanoylcarnitinec
   L-carnitine + (S)-3-hydroxydodecanoyl-CoA <=> CoA + 3-Hydroxydodecanoylcarnitine  (cytosol)
   Genes: CPT1A or CPT1C or CPT1B
   Evidence: PMID 10657396, 15794660
   MetaNetX MNXR96379

59. Transport of 3-Hydroxydodecanoyl Carnitine into Extra Cellular Space
   3-Hydroxydodecanoylcarnitine [cytosol] => 3-Hydroxydodecanoylcarnitine [extracellular]
   Evidence: PMID 15535801
   MetaNetX MNXR97212 Closed in the default model.

60. Production of Myristoylcarnitine
   L-carnitine + myristoyl-CoA <=> CoA + tetradecanoylcarnitine  (cytosol)
   Genes: CPT1A or CPT1C or CPT1B
   Evidence: PMID 19137688, 15653102, 12403251
   MetaNetX MNXR104972

61. Production of 3-Hydroxytetradecenoyl Carnitine
   L-carnitine + 3-Hydroxy Tetradecenoyl-7 Coenzyme A <=> CoA + 3-Hydroxy Tetradecenoyl-7-Carnitine  (cytosol)
   Genes: CPT1A or CPT1C or CPT1B
   Evidence: PMID 21281499

62. Excretion of 3-Hydroxy Tetradecenoyl-7-Carnitine
   3-Hydroxy Tetradecenoyl-7-Carnitine [cytosol] => 3-Hydroxy Tetradecenoyl-7-Carnitine [extracellular]
   Evidence: PMID 21281499 Closed in the default model.

63. Production of Tetradecadienoylcarnitine
   L-carnitine + Tetradecadienoyl Coenzyme A => CoA + Tetradecadienoyl Carnitine  (cytosol)
   Genes: CPT1A or CPT1C or CPT1B
   Evidence: PMID 11433098 Closed in the default model.

64. Transport of Tetradecadienoyl Carnitine into Extra Cellular Space
   Tetradecadienoyl Carnitine [cytosol] => Tetradecadienoyl Carnitine [extracellular]
   Evidence: PMID 19720082 Closed in the default model.

65. Production of 3-Hydroxytetradeca Dienoyl Carnitine
   L-carnitine + 3-Hydroxy Trans5,8Tetradecadienoyl Coenzyme A <=> CoA + 3-Hydroxy Trans5,8Tetradecadienoyl Carnitine  (cytosol)
   Genes: CPT1A or CPT1C or CPT1B
   Evidence: PMID 21281499

66. Excretion of 3-Hydroxy Trans5,8Tetradecadienoyl Carnitine
   3-Hydroxy Trans5,8Tetradecadienoyl Carnitine [cytosol] => 3-Hydroxy Trans5,8Tetradecadienoyl Carnitine [extracellular]
   Evidence: PMID 21281499 Closed in the default model.

67. Production of 3-Hydroxytetradecanoylcarnitine
   L-carnitine + (S)-3-hydroxytetradecanoyl-CoA <=> CoA + 3-Hydroxy-Tetradecanoyl Carnitine  (cytosol)
   Genes: CPT1A or CPT1C or CPT1B
   Evidence: PMID 15896654
   MetaNetX MNXR96382

68. Transport of 3-Hydroxy-Tetradecanoyl Carnitine into Extra Cellular Space
   3-Hydroxy-Tetradecanoyl Carnitine [cytosol] => 3-Hydroxy-Tetradecanoyl Carnitine [extracellular]
   Evidence: PMID 20583174
   MetaNetX MNXR100744 Closed in the default model.

69. Production of 3-Hydroxyhexadecenoylcarnitine
   L-carnitine + 3-Hydroxyhexadecenoyl Coenzyme A <=> CoA + 3-Hydroxyhexadecenoylcarnitine  (cytosol)
   Genes: CPT1A or CPT1C or CPT1B
   Evidence: PMID 15794660

70. Transport of 3-Hydroxyhexadecenoyl Carnitine into Extra Cellular Space
   3-Hydroxyhexadecenoylcarnitine [cytosol] => 3-Hydroxyhexadecenoylcarnitine [extracellular]
   Evidence: PMID 19720082 Closed in the default model.

71. Production of 3-Hydroxy Hexadecadienoyl Carnitine
   L-carnitine + 3-Hydroxy Trans7,10-Hexadecadienoyl Coenzyme A <=> CoA + 3-Hydroxy Trans7,10-Hexadecadienoyl Carnitine  (cytosol)
   Genes: CPT1A or CPT1C or CPT1B
   Evidence: PMID 21281499

72. Excretion of 3-Hydroxy Trans7,10-Hexadecadienoyl Carnitine
   3-Hydroxy Trans7,10-Hexadecadienoyl Carnitine [cytosol] => 3-Hydroxy Trans7,10-Hexadecadienoyl Carnitine [extracellular]
   Evidence: PMID 21281499 Closed in the default model.

73. Production of Hexadecanedioylcarnitine
   L-carnitine + Hexadecanedioyl Coenzyme A <=> CoA + Hexadecanedioic Acid Mono-L-Carnitine Ester  (cytosol)
   Genes: CPT1A or CPT1C or CPT1B
   Evidence: PMID 20173117

74. Transport of Hexadecanedioic Acid Mono-L-Carnitine Ester into Extra Cellular Space
   Hexadecanedioic Acid Mono-L-Carnitine Ester [cytosol] => Hexadecanedioic Acid Mono-L-Carnitine Ester [extracellular]
   Evidence: PMID 2064600 Closed in the default model.

75. Production of 3-Hydroxyhexadecanoylcarnitinec
   L-carnitine + 3-Hydroxyhexadecanoyl Coenzyme A <=> CoA + 3-Hydroxyhexadecanoylcarnitine  (cytosol)
   Genes: CPT1A or CPT1C or CPT1B
   Evidence: PMID 15794660
   MetaNetX MNXR96392

76. Transport of 3-Hydroxyhexadecanoyl Carnitine into Extra Cellular Space
   3-Hydroxyhexadecanoylcarnitine [cytosol] => 3-Hydroxyhexadecanoylcarnitine [extracellular]
   Evidence: PMID 19720082
   MetaNetX MNXR100618 Closed in the default model.

77. Production of 3-Hydroxyoctadecadienoylcarnitine
   L-carnitine + 3-Hydroxyoctadecadienoyl Coenzyme A <=> CoA + 3-Hydroxyoctadecadienoylcarnitine  (cytosol)
   Genes: CPT1A or CPT1C or CPT1B
   Evidence: PMID 15794660

78. Transport of 3-Hydroxyoctadecadienoyl Carnitine into Extra Cellular Space
   3-Hydroxyoctadecadienoylcarnitine [cytosol] => 3-Hydroxyoctadecadienoylcarnitine [extracellular] Closed in the default model.

79. Production of 3-Hydroxyoctadecanoylcarnitine
   L-carnitine + (S)-3-Hydroxyoctadecanoyl Coenzyme A <=> CoA + 3-Hydroxyoctadecanoyl Carnitine  (cytosol)
   Genes: CPT1A or CPT1C or CPT1B
   Evidence: PMID 7977144

80. Transport of 3-Hydroxyoctadecanoyl Carnitine into Extra Cellular Space
   3-Hydroxyoctadecanoyl Carnitine [cytosol] => 3-Hydroxyoctadecanoyl Carnitine [extracellular]
   Evidence: PMID 19720082 Closed in the default model.

81. Production of 3-Hydroxybytyryl Carnitinec
   L-carnitine + (R)-3-hydroxybutanoyl-CoA <=> CoA + 3-Hydroxy Butyryl Carnitine  (cytosol)
   Genes: CPT1A or CPT1C or CPT1B
   Evidence: PMID 17442642
   MetaNetX MNXR96417

82. Transport of 3-Hydroxy Butyryl Carnitine into Extra Cellular Space
   3-Hydroxy Butyryl Carnitine [cytosol] => 3-Hydroxy Butyryl Carnitine [extracellular]
   Evidence: PMID 20157782, 17347912, 11489939
   MetaNetX MNXR96226 Closed in the default model.

83. Production of Isovalerylcarnitine
   L-carnitine + isovaleryl-CoA <=> CoA + Isovaleryl Carnitine  (cytosol)
   Genes: CPT1A or CPT1C or CPT1B
   Evidence: PMID 20807522, 20591710
   MetaNetX MNXR96421

84. Transport of Isovaleryl Carnitine into the Extra Cellular Space
   Isovaleryl Carnitine [cytosol] => Isovaleryl Carnitine [extracellular]
   Evidence: PMID 19720082
   MetaNetX MNXR100895 Closed in the default model.

85. Production of Tiglylcarnitine
   L-carnitine + tiglyl-CoA <=> CoA + Tiglyl Carnitine  (cytosol)
   Genes: CPT1A or CPT1C or CPT1B
   Evidence: PMID 8930414, 14518824
   MetaNetX MNXR96422

86. Transport of Tiglyl Carnitine into the Extra Cellular Fluid
   Tiglyl Carnitine [cytosol] => Tiglyl Carnitine [extracellular]
   Evidence: PMID 20157782
   MetaNetX MNXR104864 Closed in the default model.

87. Production of Hexanoylcarnitine
   hexanoyl-CoA + L-carnitine <=> CoA + Hexanoyl Carnitine  (cytosol)
   Genes: CPT1A or CPT1C or CPT1B
   Evidence: PMID 8214594, 8496747, 8491807

88. Transport of Hexanoyl Carnitine into the Extra Cellular Fluid
   Hexanoyl Carnitine [cytosol] => Hexanoyl Carnitine [extracellular]
   Evidence: PMID 19720082 Closed in the default model.

89. Production of Adipoylcarnitine
   L-carnitine + Adipoyl Coenzyme A => CoA + Adipoyl Carnitine  (cytosol)
   Genes: CPT1A or CPT1C or CPT1B
   MetaNetX MNXR95475 Closed in the default model.

90. Transport of Adipoyl Carnitine into Cytosol
   Adipoyl Carnitine [peroxisome] <=> Adipoyl Carnitine [cytosol]
   Genes: SLC25A20
   Evidence: PMID 18264800
   MetaNetX MNXR96424

91. Transport of Adipoyl Carnitine into the Extra Cellular Fluid
   Adipoyl Carnitine [cytosol] => Adipoyl Carnitine [extracellular]
   Evidence: PMID 19720082
   MetaNetX MNXR96424 Closed in the default model.

92. Production of Suberylcarnitine
   L-carnitine + Suberyl Coenzyme A => CoA + Suberyl Carnitine  (cytosol)
   Genes: CPT1A or CPT1C or CPT1B
   MetaNetX MNXR96430 Closed in the default model.

93. Transport of Suberyl Carnitine into the Extra Cellular Space
   Suberyl Carnitine [cytosol] => Suberyl Carnitine [extracellular]
   Evidence: PMID 6959231
   MetaNetX MNXR96431 Closed in the default model.

94. Transport of Suberyl Carnitine into Cytosol
   Suberyl Carnitine [peroxisome] <=> Suberyl Carnitine [cytosol]
   Genes: SLC25A20
   Evidence: PMID 18264800
   MetaNetX MNXR96431

95. Formation of Dodecanedioyl Carnitine
   L-carnitine + Dodecanedioyl Coenzyme A => CoA + Dodecanedioyl Carnitine  (cytosol)
   Genes: CPT1A or CPT1C or CPT1B
   Evidence: PMID 16146704 Closed in the default model.

96. Excretion of Dodecanedioyl Carnitine
   Dodecanedioyl Carnitine [cytosol] => Dodecanedioyl Carnitine [extracellular]
   Evidence: PMID 16146704 Closed in the default model.

97. Transport of Dodecanedioyl Carnitine into Cytosol
   Dodecanedioyl Carnitine [peroxisome] <=> Dodecanedioyl Carnitine [cytosol]
   Genes: SLC25A20
   Evidence: PMID 18264800

98. Malonylcoa->Malonylcarnitine
   L-carnitine + malonyl-CoA <=> CoA + Malonyl Carnitine  (cytosol)
   Genes: CPT1A or CPT1C or CPT1B
   Evidence: PMID 12651823, 18192268

99. Transport of Malonyl Carnitine into Extra Cellular Space
   Malonyl Carnitine [cytosol] => Malonyl Carnitine [extracellular]
   Evidence: PMID 19720082 Closed in the default model.

100. Succ->C4Dcc
   L-carnitine + succinyl-CoA => CoA + Succinyl Carnitine  (cytosol)
   Genes: CPT1A or CPT1C or CPT1B
   Evidence: PMID 15060085 Closed in the default model.

101. Transport of Succinyl Carnitine into the Extra Cellular Space
   Succinyl Carnitine [cytosol] => Succinyl Carnitine [extracellular]
   Evidence: PMID 9266369
   MetaNetX MNXR96416 Closed in the default model.

102. Production of Glutaryl Carnitine
   H+ + L-carnitine + glutaryl-CoA <=> CoA + Glutaryl Carnitine  (cytosol)
   Genes: CPT1A or CPT1C or CPT1B
   Evidence: PMID 16602100

103. Transport of Glutaryl Carnitine into the Extra Cellular Fluid
   Glutaryl Carnitine [cytosol] => Glutaryl Carnitine [extracellular]
   Evidence: PMID 19720082 Closed in the default model.

104. (3-Hydroxyisovalerylcoa->3-Hydroxyisovalerylcarnitine)
   L-carnitine + 3-Hydroxyisovaleryl Coenzyme A <=> CoA + 3-Hydroxy-Isovaleryl Carnitine  (cytosol)
   Genes: CPT1A or CPT1C or CPT1B
   Evidence: PMID 8582058

105. Transport of 3-Hydroxy-Isovaleryl Carnitine into Extra Cellular Space
   3-Hydroxy-Isovaleryl Carnitine [cytosol] => 3-Hydroxy-Isovaleryl Carnitine [extracellular]
   Evidence: PMID 19720082 Closed in the default model.

106. Transport of 11-Octadecenoyl Carnitine into the Mitochondrial Matrix
   L-carnitine + 11-Octadecenoyl Coenzyme A <=> CoA + 11-Octadecenoyl Carnitine  (cytosol)
   Genes: CPT1A or CPT1C or CPT1B
   MetaNetX MNXR102139

107. Transport of 11-Octadecenoyl Carnitine into the Mitochondrial Matrix
   11-Octadecenoyl Carnitine [cytosol] <=> 11-Octadecenoyl Carnitine [mitochondria]
   Genes: SLC25A20
   MetaNetX MNXR102140

108. Transport of 11-Octadecenoyl Carnitine into the Mitochondrial Matrix
   CoA + 11-Octadecenoyl Carnitine <=> L-carnitine + 11-Octadecenoyl Coenzyme A  (mitochondria)
   Genes: CPT2
   MetaNetX MNXR102139

109. Beta Oxidation Fatty Acid, EC 4.2.1.74
   5 CoA + 4 FAD + 5 H2O + 5 NAD+ + 11-Octadecenoyl Coenzyme A => 5 acetyl-CoA + 4 FADH2 + 5 H+ + 5 NADH + octanoyl-CoA  (mitochondria)
   Genes: ACADM or ACADS
   MetaNetX MNXR99316 Closed in the default model.

110. Fatty Acid Beta Oxidation (C18:1->C16:1), Mitochondrial
   CoA + FAD + H2O + NAD+ + 11-Octadecenoyl Coenzyme A => acetyl-CoA + FADH2 + H+ + NADH + palmitoleoyl-CoA  (mitochondria)
   Genes: ACADVL and HADHA and HADHB
   Evidence: PMID 20195903, 20490924, 17143551

111. Beta Oxidation Fatty Acid, EC 4.2.1.74
   4 CoA + 3 FAD + 4 H2O + 4 NAD+ + palmitoleoyl-CoA => 4 acetyl-CoA + 3 FADH2 + 4 H+ + 4 NADH + octanoyl-CoA  (mitochondria)
   Genes: ACADM or ACADS
   MetaNetX MNXR99302 Closed in the default model.

112. Fatty Acid Beta Oxidation (C16:1->C14:1), Mitochondrial
   CoA + FAD + H2O + NAD+ + palmitoleoyl-CoA => acetyl-CoA + FADH2 + H+ + NADH + 7-Tetradecenoyl Coenzyme A  (mitochondria)
   Genes: ACADVL and HADHA and HADHB
   Evidence: PMID 20195903, 20490924, 17143551

113. Fatty Acid Beta Oxidation (C14:1->C12:1), Mitochondrial
   CoA + FAD + H2O + NAD+ + 7-Tetradecenoyl Coenzyme A => acetyl-CoA + FADH2 + H+ + NADH + 5-Dodecenoyl Coenzyme A  (mitochondria)
   Genes: ACADVL and HADHA and HADHB
   Evidence: PMID 20195903, 20490924, 17143551

114. Fatty Acid Beta Oxidation (C12:1->C10:1), Mitochondrial
   CoA + FAD + H2O + NAD+ + 5-Dodecenoyl Coenzyme A => acetyl-CoA + FADH2 + H+ + NADH + trans-3-decenoyl-CoA  (mitochondria)
   Genes: ACADM and ECHS1 and HADH and ACAA2
   Evidence: PMID 20195903, 20490924, 17143551

115. Fatty Acid Beta Oxidation (C14:1->C14:1Oh), Mitochondrial
   FAD + H2O + 7-Tetradecenoyl Coenzyme A => FADH2 + 3-Hydroxy Tetradecenoyl-7 Coenzyme A  (mitochondria)
   Genes: ACADVL and HADHA
   Evidence: PMID 21281499

116. Transport of 3-Hydroxytetradecenoyl Coenzyme A from Mitochondria into Cytosol
   3-Hydroxy Tetradecenoyl-7 Coenzyme A [mitochondria] <=> 3-Hydroxy Tetradecenoyl-7 Coenzyme A [cytosol]
   Genes: DBI
   Evidence: PMID 20511713, 11859412, 16908521, 8001684

117. Production of 3-Hydroxyhexadecenoylcoa
   FAD + H2O + palmitoleoyl-CoA => FADH2 + 3-Hydroxyhexadecenoyl Coenzyme A  (mitochondria)
   Genes: ACADVL and HADHA
   Evidence: PMID 9510849, 10657369

118. Transport of 3-Hydroxyhexadecenoylcoa from Mitochondria into the Cytosol
   3-Hydroxyhexadecenoyl Coenzyme A [mitochondria] <=> 3-Hydroxyhexadecenoyl Coenzyme A [cytosol]
   Genes: DBI
   Evidence: PMID 20511713, 11859412, 16908521, 8001684

119. Beta Oxidation of Fatty Acid, EC 4.2.1.74
   5 CoA + 2 FAD + 5 H2O + linolenoyl-CoA + 5 NAD+ => 5 acetyl-CoA + 2 FADH2 + 5 H+ + 5 NADH + octanoyl-CoA  (mitochondria)
   Genes: ACADM or ACADS
   MetaNetX MNXR99325 Closed in the default model.

120. Fatty Acid Beta Oxidation (C18:3->C16:3), Mitochondrial
   CoA + FAD + H2O + linolenoyl-CoA + NAD+ => acetyl-CoA + FADH2 + H+ + NADH + 7,10,13-Hexadecatrienoyl Coenzyme A  (mitochondria)
   Genes: ACADVL and HADHA and HADHB
   Evidence: PMID 20195903, 20490924, 17143551

121. Fatty Acid Beta Oxidation (C16:3->C14:3), Mitochondrial
   CoA + FAD + H2O + NAD+ + 7,10,13-Hexadecatrienoyl Coenzyme A => acetyl-CoA + FADH2 + H+ + NADH + 5,8,11-Tetradecatrienoyl Coenzyme A  (mitochondria)
   Genes: ACADVL and HADHA and HADHB
   Evidence: PMID 20195903, 20490924, 17143551

122. Fatty Acid Beta Oxidation (C14:3->C12:3), Mitochondrial
   CoA + FAD + H2O + NAD+ + 5,8,11-Tetradecatrienoyl Coenzyme A => acetyl-CoA + FADH2 + H+ + NADH + 3,6,9-Dodecatrienoyl Coenzyme A  (mitochondria)
   Genes: ACADVL and HADHA and HADHB
   Evidence: PMID 20195903, 20490924, 17143551

123. Isomerization (C12:3), Mitochondrial
   3,6,9-Dodecatrienoyl Coenzyme A => 2,6,9-Dodecatrienoyl Coenzyme A  (mitochondria)
   Genes: ECI1
   Evidence: PMID 15351645

124. Fatty Acid Beta Oxidation (C12:3->C10:2), Mitochondrial
   CoA + H2O + NAD+ + 2,6,9-Dodecatrienoyl Coenzyme A => acetyl-CoA + H+ + NADH + 4,7-Decadienoyl Coenzyme A  (mitochondria)
   Genes: ECHS1 and HADH and ACAA2
   Evidence: PMID 20195903, 20490924, 17143551

125. Fatty Acid Beta Oxidation (C10:2->C10:3), Mitochondrial
   FAD + 4,7-Decadienoyl Coenzyme A => FADH2 + 2,4,7-Decatrienoyl Coenzyme A  (mitochondria)
   Genes: ACADM
   Evidence: PMID 15337167

126. Fatty Acid Beta Oxidation (C10:3->C10:2), Mitochondrial
   H+ + NADPH + 2,4,7-Decatrienoyl Coenzyme A => NADP+ + 3,7-Decadienoyl Coenzyme A  (mitochondria)
   Genes: DECR1
   Evidence: PMID 7818482

127. Isomerization (C10:2), Mitochondrial
   3,7-Decadienoyl Coenzyme A => 2,7-Decadienoyl Coenzyme A  (mitochondria)
   Genes: ECI1
   Evidence: PMID 15351645

128. Fatty Acid Beta Oxidation (C10:2->C8:1), Mitochondrial
   CoA + H2O + NAD+ + 2,7-Decadienoyl Coenzyme A => acetyl-CoA + H+ + NADH + 5-Octenoyl Coenzyme A  (mitochondria)
   Genes: ECHS1 and HADH and ACAA2
   Evidence: PMID 20195903, 20490924, 17143551

129. Fatty Acid Beta Oxidation (C8:1->C6:1), Mitochondrial
   CoA + FAD + H2O + NAD+ + 5-Octenoyl Coenzyme A => acetyl-CoA + FADH2 + H+ + NADH + 3-Hexenoyl Coenzyme A  (mitochondria)
   Genes: ACADM and ECHS1 and HADH and ACAA2
   Evidence: PMID 20195903, 20490924, 17143551

130. Isomerization (C6:1), Mitochondrial
   3-Hexenoyl Coenzyme A => (2E)-hexenoyl-CoA  (mitochondria)
   Genes: ECI1
   Evidence: PMID 15351645

131. Hydrolysis of 7, 10, 13-Hexadecatrienoylcoa to 7, 10, 13-Hexadecatrienoic Acid, EC 3.1.2.2
   H2O + 7,10,13-Hexadecatrienoyl Coenzyme A => CoA + H+ + (Z,Z,Z)-7,10,13-Hexadecatrienoic Acid  (mitochondria)
   Genes: ACOT7 or ACOT8 or ACOT13 or ACOT2
   Evidence: PMID 11755680 Closed in the default model.

132. Beta Oxidation Fatty Acid, EC 4.2.1.74
   5 CoA + 4 FAD + 5 H2O + 5 NAD+ + oleoyl-CoA => 5 acetyl-CoA + 4 FADH2 + 5 H+ + 5 NADH + octanoyl-CoA  (mitochondria)
   Genes: ACADM or ACADS
   MetaNetX MNXR99317 Closed in the default model.

133. Fatty-Acid- Coenzyme A Ligase, EC 6.2.1.3
   ATP + CoA + Phytanate <=> AMP + phytanoyl-CoA + PPi  (cytosol)
   Genes: SLC27A2
   MetaNetX MNXR99186

134. Fatty-Acid- Coenzyme A Ligase (Butanoate), Mitochondrial, EC 6.2.1.2
   ATP + CoA + butyrate => AMP + butyryl-CoA + PPi  (mitochondria)
   Genes: ACSM1
   Evidence: PMID 11470804, 3297476
   MetaNetX MNXR99200 Closed in the default model.

135. Beta Oxidation of Long Chain Fatty Acid (Odd Chain), EC 1.3.99.3
   7 CoA + 7 FAD + 7 H2O + heptadecanoyl-CoA + 7 NAD+ => 7 acetyl-CoA + 7 FADH2 + 7 H+ + 7 NADH + propanoyl-CoA  (mitochondria)
   Genes: ACADM
   Evidence: PMID 2565344
   MetaNetX MNXR99312

136. Beta Oxidation of Fatty Acid, EC 4.2.1.74
   5 CoA + 3 FAD + 5 H2O + linoleoyl-CoA + 5 NAD+ => 5 acetyl-CoA + 3 FADH2 + 5 H+ + 5 NADH + octanoyl-CoA  (mitochondria)
   Genes: ACADM or ACADS
   MetaNetX MNXR99321 Closed in the default model.

137. Beta Oxidation of Fatty Acid, EC 4.2.1.74
   (6Z,9Z)-octadecadienoyl-CoA + 5 CoA + 3 FAD + 5 H2O + 5 NAD+ => 5 acetyl-CoA + 3 FADH2 + 5 H+ + 5 NADH + octanoyl-CoA  (mitochondria)
   Genes: ACADM or ACADS
   MetaNetX MNXR99322 Closed in the default model.

138. Beta Oxidation of Long Chain Fatty Acid, EC 4.2.1.74
   CoA + eicosanoyl-CoA + FAD + H2O + NAD+ => acetyl-CoA + FADH2 + H+ + NADH + stearoyl-CoA  (mitochondria)
   Genes: ACADM or ACADS
   MetaNetX MNXR99336 Closed in the default model.

139. Beta Oxidation of Long Chain Fatty Acid, EC 1.3.99.3
   CoA + FAD + H2O + NAD+ + stearoyl-CoA => acetyl-CoA + FADH2 + H+ + NADH + palmitoyl-CoA  (mitochondria)
   Genes: ACADM or ACADS
   Evidence: PMID 2565344, 3035565
   MetaNetX MNXR99313 Closed in the default model.

140. Beta Oxidation of Long Chain Fatty Acid, EC 1.3.99.3
   7 CoA + 7 FAD + 7 H2O + 7 NAD+ + palmitoyl-CoA => 8 acetyl-CoA + 7 FADH2 + 7 H+ + 7 NADH  (mitochondria)
   Genes: ACADM or ACADS
   Evidence: PMID 2565344, 3035565
   MetaNetX MNXR99294 Closed in the default model.

141. Beta Oxidation of Long Chain Fatty Acid, EC 4.2.1.74
   4 CoA + 4 FAD + 4 H2O + 4 NAD+ + palmitoyl-CoA => 4 acetyl-CoA + 4 FADH2 + 4 H+ + 4 NADH + octanoyl-CoA  (mitochondria)
   Genes: ACADM or ACADS
   MetaNetX MNXR99297 Closed in the default model.

142. Palmitoyl Coenzyme A:Oxygen 2-Oxidoreductase, EC 1.3.99.3
   palmitoyl-CoA + ubiquinone => (2E)-hexadecenoyl-CoA + ubiquinol  (mitochondria)
   Genes: ACADVL or ACOX3 or ACADL or ACADM or ACOX1
   Evidence: PMID 17603022, 1774065, 3597357, 6240978, 7876265 Closed in the default model.

143. Fatty Acid Beta Oxidation (C16->C14), Mitochondrial
   CoA + FAD + H2O + NAD+ + palmitoyl-CoA => acetyl-CoA + FADH2 + H+ + myristoyl-CoA + NADH  (mitochondria)
   Genes: ACADVL and HADHA and HADHB
   Evidence: PMID 20195903, 20490924, 17143551
   MetaNetX MNXR99295

144. Beta Oxidation of Long Chain Fatty Acid, EC 1.3.99.3
   6 CoA + 6 FAD + 6 H2O + myristoyl-CoA + 6 NAD+ => 7 acetyl-CoA + 6 FADH2 + 6 H+ + 6 NADH  (mitochondria)
   Genes: ACADM or ACADS
   Evidence: PMID 2565344
   MetaNetX MNXR99281 Closed in the default model.

145. Trans-Tetradec-2-Enoyl Coenzyme A Reductase, EC 1.3.1.38
   myristoyl-CoA + NADP+ <=> (2E)-tetradecenoyl-CoA + H+ + NADPH  (mitochondria)
   Genes: PECR or MECR
   Evidence: PMID 12654921
   MetaNetX MNXR105364

146. Acyl-CoA Oxidase, EC 1.3.3.6
   myristoyl-CoA + ubiquinone => (2E)-tetradecenoyl-CoA + ubiquinol  (mitochondria)
   Genes: ACOX3 or ACOX1
   Evidence: PMID 17603022, 1774065, 3597357, 6240978, 7876265 Closed in the default model.

147. Fatty Acid Beta Oxidation (C14->C12), Mitochondrial
   CoA + FAD + H2O + myristoyl-CoA + NAD+ => acetyl-CoA + FADH2 + H+ + lauroyl-CoA + NADH  (mitochondria)
   Genes: ACADVL and HADHA and HADHB
   Evidence: PMID 20195903, 20490924, 17143551
   MetaNetX MNXR99282

148. Trans-Dodec-2-Enoyl Coenzyme A Reductase, EC 1.3.1.38
   lauroyl-CoA + NADP+ => (2E)-dodecenoyl-CoA + H+ + NADPH  (mitochondria)
   Genes: PECR or MECR
   Evidence: PMID 12654921
   MetaNetX MNXR95373 Closed in the default model.

149. Acyl-CoA Oxidase, EC 1.3.3.6
   lauroyl-CoA + ubiquinone => (2E)-dodecenoyl-CoA + ubiquinol  (mitochondria)
   Genes: ACOX3 or ACOX1
   Evidence: PMID 17603022, 1774065, 3597357, 6240978, 7876265 Closed in the default model.

150. Fatty Acid Beta Oxidation (C12->C10), Mitochondrial
   CoA + FAD + H2O + lauroyl-CoA + NAD+ => acetyl-CoA + decanoyl-CoA + FADH2 + H+ + NADH  (mitochondria)
   Genes: ACADM and ECHS1 and HADH and ACAA2
   Evidence: PMID 20195903, 20490924, 17143551
   MetaNetX MNXR99273

151. Trans-Dec-2-Enoyl Coenzyme A Reductase, EC 1.3.1.38
   decanoyl-CoA + NADP+ <=> (2E)-decenoyl-CoA + H+ + NADPH  (mitochondria)
   Genes: PECR or MECR
   Evidence: PMID 12654921
   Rhea 44963, 44960; MetaNetX MNXR95372

152. Fatty Acid Beta Oxidation (C10:1->C8), Mitochondrial
   (2E)-decenoyl-CoA + CoA + H2O + NAD+ => acetyl-CoA + H+ + NADH + octanoyl-CoA  (mitochondria)
   Genes: ECHS1 and HADH and ACAA2
   Evidence: PMID 20195903, 20490924, 17143551

153. Acyl-CoA Oxidase, EC 1.3.3.6
   decanoyl-CoA + ubiquinone => (2E)-decenoyl-CoA + ubiquinol  (mitochondria)
   Genes: ACOX3 or ACOX1
   Evidence: PMID 17603022, 1774065, 3597357, 6240978, 7876265 Closed in the default model.

154. Fatty Acid Beta Oxidation (C10->Ohc10), Mitochondrial
   decanoyl-CoA + FAD + H2O => (S)-hydroxydecanoyl-CoA + FADH2  (mitochondria)
   Genes: ACADM and ECHS1
   Evidence: PMID 1730577, 1912723, 7318031

155. Transport of (S)-3-Hydroxydecanoyl Coenzyme A from Mitochondria into the Cytosol
   (S)-hydroxydecanoyl-CoA [mitochondria] <=> (S)-hydroxydecanoyl-CoA [cytosol]
   Genes: DBI
   Evidence: PMID 20511713, 11859412, 16908521, 8001684
   MetaNetX MNXR100582

156. Fatty Acid Beta Oxidation (C10->C8), Mitochondrial
   CoA + decanoyl-CoA + FAD + H2O + NAD+ => acetyl-CoA + FADH2 + H+ + NADH + octanoyl-CoA  (mitochondria)
   Genes: ACADM and ECHS1 and HADH and ACAA2
   Evidence: PMID 20195903, 20490924, 17143551
   MetaNetX MNXR99262

157. Fatty Acid Beta Oxidation (C12->Ohc12), Mitochondrial
   FAD + H2O + lauroyl-CoA => (S)-3-hydroxydodecanoyl-CoA + FADH2  (mitochondria)
   Genes: ACADM and ECHS1
   Evidence: PMID 1730577